A KEGG organism pathway
Organism: Sulfolobus acidocaldarius DSM 639 (Prokaryotes > Archaea > Thermoproteota > Sulfolobus)
Genes are placed on KEGG's reference pathway by orthology. The organism may not use every step.

[Reaction sequence 1]
Step 1: Acetyl-CoA <=> Acetoacetyl-CoA. 2 Acetyl-CoA <=> CoA + Acetoacetyl-CoA (R00238, EC 2.3.1.9). Catalysed by acetyl-CoA C-acetyltransferase: Saci_0963, Saci_1121, acaB1 (Saci_1361), Saci_1728, Saci_2209, Saci_2232, Saci_2233, Saci_2288.
Step 2: Acetoacetyl-CoA + Acetyl-CoA => (S)-3-Hydroxy-3-methylglutaryl-CoA. (S)-3-Hydroxy-3-methylglutaryl-CoA + CoA <=> Acetyl-CoA + H2O + Acetoacetyl-CoA (R01978, EC 2.3.3.10). Catalysed by hydroxymethylglutaryl-CoA synthase: Saci_1362.
Step 3: (S)-3-Hydroxy-3-methylglutaryl-CoA => (R)-Mevalonate. (R)-Mevalonate + CoA + 2 NADP+ <=> (S)-3-Hydroxy-3-methylglutaryl-CoA + 2 NADPH + 2 H+ (R02082, EC 1.1.1.34). Catalysed by hydroxymethylglutaryl-CoA reductase (NADPH): Saci_1359.
Step 4: (R)-Mevalonate => (R)-5-Phosphomevalonate. ATP + (R)-Mevalonate <=> ADP + (R)-5-Phosphomevalonate (R02245, EC 2.7.1.36). Catalysed by mevalonate kinase: mvk (Saci_2365).
Step 5: (R)-5-Phosphomevalonate => (R)-5-Diphosphomevalonate. ATP + (R)-5-Phosphomevalonate <=> ADP + (R)-5-Diphosphomevalonate (R03245, EC 2.7.4.2). Catalysed by phosphomevalonate kinase: Saci_1244.
Step 6: (R)-5-Diphosphomevalonate => Isopentenyl diphosphate. ATP + (R)-5-Diphosphomevalonate <=> ADP + Orthophosphate + Isopentenyl diphosphate + CO2 (R01121, EC 4.1.1.33). Catalysed by diphosphomevalonate decarboxylase: mvd (Saci_1245).
Step 7: Isopentenyl diphosphate <=> Dimethylallyl diphosphate (R01123, EC 5.3.3.2). Catalysed by isopentenyl-diphosphate Delta-isomerase: Saci_0091.

[Reaction sequence 2]
Step 1: Dimethylallyl diphosphate + Isopentenyl diphosphate => Geranyl diphosphate. Dimethylallyl diphosphate + Isopentenyl diphosphate <=> Diphosphate + Geranyl diphosphate (R01658, EC 2.5.1.1). Catalysed by geranylgeranyl diphosphate synthase, type I: gds (Saci_0092).
Step 2: Geranyl diphosphate + Isopentenyl diphosphate => trans,trans-Farnesyl diphosphate. Geranyl diphosphate + Isopentenyl diphosphate <=> Diphosphate + trans,trans-Farnesyl diphosphate (R02003, EC 2.5.1.10). Catalysed by geranylgeranyl diphosphate synthase, type I: gds.
Step 3: trans,trans-Farnesyl diphosphate + Isopentenyl diphosphate => Geranylgeranyl diphosphate. trans,trans-Farnesyl diphosphate + Isopentenyl diphosphate <=> Diphosphate + Geranylgeranyl diphosphate (R02061, EC 2.5.1.29). Catalysed by geranylgeranyl diphosphate synthase, type I: gds.

[Further reactions]
  trans-Anhydromevalonate 5-phosphate => Isopentenyl phosphate. trans-Anhydromevalonate 5-phosphate <=> Isopentenyl phosphate + CO2 (R12895, EC 4.1.1.126). Catalysed by flavin prenyltransferase: pad (Saci_0856).
  Geranylgeranyl diphosphate => all-trans-Hexaprenyl diphosphate. Geranylgeranyl diphosphate + 2 Isopentenyl diphosphate <=> all-trans-Hexaprenyl diphosphate + 2 Diphosphate (R09246, EC 2.5.1.82). Catalysed by hexaprenyl diphosphate synthase: Saci_0995.
  Geranylgeranyl diphosphate => tritrans,heptacis-Undecaprenyl diphosphate. Geranylgeranyl diphosphate + 7 Isopentenyl diphosphate <=> 7 Diphosphate + tritrans,heptacis-Undecaprenyl diphosphate (R09730, EC 2.5.1.89). Catalysed by tritrans,polycis-undecaprenyl-diphosphate synthase [geranylgeranyl-diphosphate specific]: Saci_0757.

The pathway described above: Terpenoid backbone biosynthesis - Sulfolobus acidocaldarius DSM 639
KEGG pathway sai00900
Class: Metabolism > Metabolism of terpenoids and polyketides

[Modules complete in this genome]
  C10-C20 isoprenoid biosynthesis, bacteria (M00364)
  C10-C20 isoprenoid biosynthesis, archaea (M00365)
  C5 isoprenoid biosynthesis, mevalonate pathway (M00095)
